Miscellaneous in Escherichia coli O157 H7 str 1044
Subsystem of AGORA2 Escherichia coli O157 H7 str 1044, a genome-scale metabolic model of Escherichia coli O157 H7 str 1044, version 2.01. It holds 16 reactions and 31 genes.

- ADP + beta-L-Aldose 1-phosphate <=> ADP-aldose + phosphate in the cytosol. ADP:alpha-D-aldose-1-phosphate adenylyltransferase, encoded by WP_001090366.1.
- Amide + H2O <=> R total + Ammonium in the cytosol. Amide hydrolase, encoded by WP_001301638.1 or ECOA_RS02790.
- 2,3-bisphosphonato-D-glycerate(5-) + ATP + H+ <=> ADP + Cyclic 2,3-bisphospho-D-glycerate + phosphate in the cytosol. cyclic 2,3-diphosphoglycerate synthase, encoded by WP_001219242.1 or ECOA_RS04345.
- L-arginine + Glyceraldehyde 3-phosphate <=> H+ + L-N2-(2-Carboxyethyl)arginine + phosphate in the cytosol. D-Glyceraldehyde 3-phosphate phosphatase, encoded by ECOA_RS21270 or WP_000357265.1.
- CO2 + H2O <=> H+ + Bicarbonate in the cytosol. Carboxylic Acid Dissociation (EC 4.2.1.1), encoded by (ECOA_RS13710 or ECOA_RS05855 or WP_000658652.1) or WP_000651595.1.
- Peptidylproline-(Omega=0) <=> Peptidylproline-(Omega=180) in the cytosol. Peptidylproline Cis-Trans-Isomerase (EC 5.2.1.8), encoded by WP_000861334.1.
- N-Substituted-Aminoacyl-tRNA + H2O => N-Substituted-Amino-Acid + tRNA in the cytosol. Aminoacyl-tRNA Aminoacylhydrolase (EC 3.1.1.29), encoded by ECOA_RS23765.
- Peptide-2-[3-Carboxy-3-(Methylammonio)Propyl]-L-Histidine + S-Adenosyl-L-homocysteine + H+ <=> Peptide-2-(3-Carboxy-3-Aminopropyl)-L-Histidine + S-Adenosyl-L-methionine in the cytosol. S-Adenosyl-L-Methionine:2- (3-Carboxy-3-Aminopropyl)-L-Histidine Methyltransferase (EC 2.1.1.98), encoded by ECOA_RS17330 or WP_000838077.1 or WP_000068725.1.
- 2-Hydroxymethylnaphthalene + NAD+ <=> 2-Naphthaldehyde + H+ + NADH in the cytosol. alcohol:NAD+ oxidoreductase, encoded by ECOA_RS13650 or ECOA_RS01305 or ECOA_RS12160 or ECOA_RS07275 or ECOA_RS19715.
- 1-Hydroxymethylnaphthalene + NAD+ <=> 1-Naphthaldehyde + H+ + NADH in the cytosol. alcohol:NAD+ oxidoreductase, encoded by ECOA_RS01305 or ECOA_RS07275 or ECOA_RS12160 or ECOA_RS19715 or ECOA_RS13650.
- H2O + Phosphate monoester <=> H+ + alcohol + phosphate in the cytosol. Orthophosphoric-monoester phosphohydrolase (alkaline optimum), encoded by WP_000985542.1 or WP_000114286.1.
- NAD+ + Peptide diphthamide <=> H+ + Nicotinamide + Peptide N-(ADP-D-ribosyl)diphthamide in the cytosol. NAD+:peptide-diphthamide N-(ADP-D-ribosyl)transferase, encoded by WP_000477811.1 or ECOA_RS19235.
- Primary alcohol + NAD+ <=> Aldehyde + H+ + NADH in the cytosol. primary_alcohol:NAD+ oxidoreductase, encoded by ECOA_RS12160 or ECOA_RS07275 or ECOA_RS01305 or ECOA_RS19715 or ECOA_RS13650.
- [Acetyl-CoA carboxylase] phosphate + H2O <=> [Acetyl-CoA carboxylase] + H+ + phosphate in the cytosol. [Acetyl-CoA carboxylase] phosphate phosphohydrolase, encoded by WP_000057871.1 or WP_000482901.1.
- Hydrogen peroxide + methanol => formaldehyde + 2 H2O in the cytosol. Peroxidase (Multiple Substrates) (EC 1.11.1.21, 1.11.1.6, 1.11.1.7), encoded by (WP_000488340.1 or ECOA_RS22700 or ECOA_RS02725 or ECOA_RS10945) or (ECOA_RS22700 or ECOA_RS02725).
- Secondary alcohol + NAD+ <=> H+ + Ketone + NADH in the cytosol. Secondary_alcohol:NAD+ oxidoreductase, encoded by ECOA_RS13650 or ECOA_RS01305 or ECOA_RS12160 or ECOA_RS07275 or ECOA_RS19715.

Genes: WP_001090366.1, WP_001301638.1, ECOA_RS02790, WP_001219242.1, ECOA_RS04345, ECOA_RS21270, WP_000357265.1, ECOA_RS13710, ECOA_RS05855, WP_000658652.1, WP_000651595.1, WP_000861334.1, ECOA_RS23765, ECOA_RS17330, WP_000838077.1, WP_000068725.1, ECOA_RS13650, ECOA_RS01305, ECOA_RS12160, ECOA_RS07275, ECOA_RS19715, WP_000985542.1, WP_000114286.1, WP_000477811.1, ECOA_RS19235, WP_000057871.1, WP_000482901.1, WP_000488340.1, ECOA_RS22700, ECOA_RS02725, ECOA_RS10945